One subsystem of KBase model GCF_000013125.1, a genome-scale metabolic model of Anaplasma phagocytophilum str. HZ: 3 reactions and 1 gene.
The model file names no subsystems; reactions are grouped by the subsystem or pathway that their identifiers have in BiGG, VMH, KEGG or MetaCyc, so a group may be only a fragment of its pathway.

- L-Glutamate [extracellular space] + Na+ [extracellular space] <-> L-Glutamate [cytosol] + Na+ [cytosol]. Na+/glutamate symport, encoded by APH_RS01875.
- D-Glucose [extracellular space] + Phosphoenolpyruvate [cytosol] -> Pyruvate [cytosol] + D-glucose-6-phosphate [cytosol]. D-glucose transport via PEP:Pyr PTS, no gene assigned.
- Mn2+ [extracellular space] + H+ [extracellular space] -> Mn2+ [cytosol] + H+ [cytosol]. manganese transport in via proton symport (EC 2.A.55.-.-), no gene assigned.

Subsystem: Transport, Inner Membrane